One subsystem of Automatically generated model for Zebrafish-Brain-dko - Zebrafish-Brain-dko (SimonLammmm/ad-pd-retinoid), a genome-scale metabolic model of an organism or community that the file does not name: 10 reactions.
The model file names no subsystems; reactions are grouped by the subsystem or pathway that their identifiers have in BiGG, VMH, KEGG or MetaCyc, so a group may be only a fragment of its pathway.

1. D-Fructose 6-phosphate:D-glyceraldehyde-3-phosphate glycolaldehyde transferase [cytosol], EC 2.2.1.1
   D-Fructose 6-phosphate + Glyceraldehyde 3-phosphate <-> D-Xylulose 5-phosphate + D-Erythrose 4-phosphate  (cytoplasm)

2. sedoheptulose-7-phosphate:D-glyceraldehyde-3-phosphate glyceronetransferase [cytosol], EC 2.2.1.2
   Glyceraldehyde 3-phosphate + Sedoheptulose 7-phosphate <-> D-Erythrose 4-phosphate + Beta-D-Fructose 6-phosphate  (cytoplasm)

3. beta-D-Fructose 6-phosphate:D-glyceraldehyde-3-phosphate glycolaldehyde transferase [cytosol], EC 2.2.1.1
   Glyceraldehyde 3-phosphate + Beta-D-Fructose 6-phosphate <-> D-Xylulose 5-phosphate + D-Erythrose 4-phosphate  (cytoplasm)

4. D-Ribulose-5-phosphate 3-epimerase [cytosol], EC 5.1.3.1
   D-Ribulose 5-phosphate <-> D-Xylulose 5-phosphate  (cytoplasm)

5. Sedoheptulose-7-phosphate:D-glyceraldehyde-3-phosphate glycolaldehyde transferase [cytosol], EC 2.2.1.1
   Glyceraldehyde 3-phosphate + Sedoheptulose 7-phosphate <-> Ribose 5-phosphate + D-Xylulose 5-phosphate  (cytoplasm)

6. D-ribose-5-phosphate aldose-ketose-isomerase [cytosol], EC 5.3.1.6
   Ribose 5-phosphate <-> D-Ribulose 5-phosphate  (cytoplasm)

7. alpha-D-Glucose 6-phosphate ketol-isomerase [cytosol], EC 5.3.1.9
   Alpha-D-glucose 6 phosphate <-> Beta D glucose 6 phosphate C6H11O9P  (cytoplasm)

8. beta-D-Glucose-6-phosphate:NADP+ 1-oxoreductase [cytosol], EC 1.1.1.49
   NADP+ + Beta D glucose 6 phosphate C6H11O9P -> NADPH + H+ + 6-phospho-D-glucono-1,5-lactone  (cytoplasm)

9. 6-Phospho-D-glucono-1,5-lactone lactonohydrolase [cytosol], EC 3.1.1.31
   H2O + 6-phospho-D-glucono-1,5-lactone -> 6-Phospho-D-gluconate  (cytoplasm)

10. 6-phospho-D-gluconate:NADP+ 2-oxidoreductase (decarboxylating) [cytosol], EC 1.1.1.44
   NADP+ + 6-Phospho-D-gluconate -> NADPH + CO2 + H+ + D-Ribulose 5-phosphate  (cytoplasm)

Subsystem: Pentose phosphate pathway